Galactose metabolism in Streptococcus equi subsp. zooepidemicus
Subsystem of 40041.89 (emmamglass/Bacterial_Pathogens_GENRE_Database), a genome-scale metabolic model of Streptococcus equi subsp. zooepidemicus. It holds 19 reactions and 35 genes.
The model file names no subsystems; reactions are grouped by the subsystem or pathway that their identifiers have in BiGG, VMH, KEGG or MetaCyc, so a group may be only a fragment of its pathway.
Gene identifiers with a prefix, such as sscu:CEP64_06365, appear to be sequence matches in KEGG and can belong to other species.

- beta-Lactose + Protein N-pros-phosphohistidine ⇌ Lactose-6-phosphate + Protein histidine in the cytosol. Protein-N(pai)-phosphohistidine:sugar N(pai)-phosphotransferase (EC 2.7.1.69), encoded by sscu:CEP64_06365 or eft:M395_00605 or sez:Sez_0460 or str:Sterm_3458 or sha:SH0846 or stb:SGPB_0909 or ssob:DK181_06580 or sga:GALLO_1048 or sez:Sez_0459 or stra:ATM98_08455.
- H2O + Lactose-6-phosphate ⇌ beta-D-Glucose + 6-Phospho-D-galactose in the cytosol. Lactose 6-phosphate 6-phosphogalactohydrolase (EC 3.2.1.85), encoded by seq:SZO_15220.
- 6-Phospho-D-galactose ⇌ D-Tagatose 6-phosphate in the cytosol. D-Galactose 6-phosphate ketol-isomerase (EC 5.3.1.26), encoded by sez:Sez_0453 or seq:SZO_15280.
- ATP + D-Tagatose 6-phosphate ⇌ D-Tagatose 1,6-biphosphate + ADP + H+ in the cytosol. ATP:D-tagatose-6-phosphate 1-phosphotransferase (EC 2.7.1.11, 2.7.1.144, 2.7.1.56), encoded by seu:SEQ_0529 or sez:Sez_0881.
- D-Tagatose 1,6-biphosphate ⇌ Glycerone-phosphate + Glyceraldehyde3-phosphate in the cytosol. D-Tagatose 1,6-Bisphosphate D-Glyceraldehyde-3-Phosphate-Lyase (Glycerone-Phosphate-Forming) (EC 4.1.2.40), encoded by sus:Acid_1436 or sez:Sez_0456 or sez:Sez_0739.
- CTP + D-Tagatose 6-phosphate ⇌ H+ + CDP + D-Tagatose 1,6-biphosphate in the cytosol. CTP:D-Tagatose 6-phosphate 1-phosphotransferase (EC 2.7.1.11), encoded by sez:Sez_0881.
- ITP + D-Tagatose 6-phosphate ⇌ H+ + IDP + D-Tagatose 1,6-biphosphate in the cytosol. ITP:D-Tagatose 6-phosphate 1-phosphotransferase (EC 2.7.1.11), encoded by sez:Sez_0881.
- UTP + D-Tagatose 6-phosphate ⇌ UDP + H+ + D-Tagatose 1,6-biphosphate in the cytosol. UTP:D-Tagatose 6-phosphate 1-phosphotransferase (EC 2.7.1.11), encoded by sez:Sez_0881.
- N-Acetyl-beta-D-galactosamine + Protein N-pros-phosphohistidine ⇌ N-Acetyl-D-galactosamine 6-phosphate + Protein histidine in the cytosol. Protein-N(pai)-phosphohistidine:N-Acetyl-D-galactosamine N(pai)-phosphotransferase (EC 2.7.1.69), encoded by seq:SZO_06590 or sequ:Q426_02585 or sezo:SeseC_01690 or sezo:SeseC_01687.
- D-Chondrosamine + Protein N-pros-phosphohistidine ⇌ D-Galactosamine 6-phosphate + Protein histidine in the cytosol. Protein-N(Pai)-Phosphohistidine:D-Galactosamine N(Pai)-Phosphotransferase (EC 2.7.1.69), encoded by sezo:SeseC_01687.
- Dulcose + Protein N-pros-phosphohistidine ⇌ Galactitol 1-phosphate + Protein histidine in the cytosol. Protein-N(pai)-phosphohistidine:sugar N(pai)-phosphotransferase (EC 2.7.1.69), encoded by has:Halsa_0653.
- H2O → beta D-Galactose in the cytosol. Galactan Galactohydrolase (EC 3.2.1.145, 3.2.1.23), encoded by seq:SZO_05320 or vhl:BME96_15610 or sezo:SeseC_01006 or sez:Sez_1496 or arh:AHiyo8_44430.
- H2O + beta-Lactose ⇌ beta D-Galactose + ALPHA-D-GLUCOSE in the cytosol. Lactose galactohydrolase (EC 3.2.1.108), encoded by vhl:BME96_15610 or sez:Sez_1496.
- H2O + Sucrose ⇌ D-Fructose + ALPHA-D-GLUCOSE in the cytosol. Sucrose Alpha-Glucohydrolase (EC 3.2.1.10, 3.2.1.20, 3.2.1.26), encoded by sezo:SeseC_00425 or tur:AT726_07565.
- Stachyose + H2O ⇌ Manninotriose + D-Fructose in the cytosol. Stachyose Fructohydrolase (EC 3.2.1.26), encoded by sezo:SeseC_00425.
- Melitose + H2O ⇌ Melibiose + D-Fructose in the cytosol. Raffinose Fructohydrolase (EC 3.2.1.26), encoded by sezo:SeseC_00425.
- UDP-glucose ⇌ UDP-galactose in the cytosol. 4-epimerase (EC 5.1.3.2), encoded by sez:Sez_1743 or seq:SZO_11110.
- D-Galactose 1-phosphate + UDP-glucose ⇌ UDP-galactose + Glucose-1-phosphate in the cytosol. UDPglucose:alpha-D-galactose-1-phosphate uridylyltransferase (EC 2.7.7.12), encoded by vao:FA707_01720 or seu:SEQ_1963.
- ATP + Galactose ⇌ ADP + H+ + D-Galactose 1-phosphate in the cytosol. ATP:D-galactose 1-phosphotransferase (EC 2.7.1.6), encoded by sezo:SeseC_02348.

Genes: sscu:CEP64_06365, eft:M395_00605, sez:Sez_0460, str:Sterm_3458, sha:SH0846, stb:SGPB_0909, ssob:DK181_06580, sga:GALLO_1048, sez:Sez_0459, stra:ATM98_08455, seq:SZO_05320, vhl:BME96_15610, sezo:SeseC_01006, sez:Sez_1496, arh:AHiyo8_44430, seq:SZO_06590, sequ:Q426_02585, sezo:SeseC_01690, sezo:SeseC_01687, sezo:SeseC_00425, tur:AT726_07565, sez:Sez_0453, seq:SZO_15280, sez:Sez_1743, seq:SZO_11110, seu:SEQ_0529, sez:Sez_0881, has:Halsa_0653, seq:SZO_15220, vao:FA707_01720, seu:SEQ_1963, sus:Acid_1436, sez:Sez_0456, sez:Sez_0739, sezo:SeseC_02348